A KEGG organism pathway
Organism: Helicobacter pylori Sat464 (Prokaryotes > Bacteria > Campylobacterota > Helicobacter)
Derived from the reference map by orthology, which does not show that the pathway is active here.

Reactions
  L-Aspartate => 4-Phospho-L-aspartate. ATP + L-Aspartate <=> ADP + 4-Phospho-L-aspartate (R00480, EC 2.7.2.4). Catalysed by aspartate kinase: HPSAT_05920.
  Pyruvate + L-Aspartate 4-semialdehyde => (2S,4S)-4-Hydroxy-2,3,4,5-tetrahydrodipicolinate. L-Aspartate 4-semialdehyde + Pyruvate <=> (2S,4S)-4-Hydroxy-2,3,4,5-tetrahydrodipicolinate + H2O (R10147, EC 4.3.3.7). Catalysed by 4-hydroxy-tetrahydrodipicolinate synthase: HPSAT_02175.
  (2S,4S)-4-Hydroxy-2,3,4,5-tetrahydrodipicolinate => 2,3,4,5-Tetrahydrodipicolinate. 2,3,4,5-Tetrahydrodipicolinate + NAD+ + H2O <=> (2S,4S)-4-Hydroxy-2,3,4,5-tetrahydrodipicolinate + NADH + H+ (R04198, EC 1.17.1.8). Catalysed by 4-hydroxy-tetrahydrodipicolinate reductase: HPSAT_04225.
  (2S,4S)-4-Hydroxy-2,3,4,5-tetrahydrodipicolinate => 2,3,4,5-Tetrahydrodipicolinate. 2,3,4,5-Tetrahydrodipicolinate + NADP+ + H2O <=> (2S,4S)-4-Hydroxy-2,3,4,5-tetrahydrodipicolinate + NADPH + H+ (R04199, EC 1.17.1.8). Catalysed by 4-hydroxy-tetrahydrodipicolinate reductase: HPSAT_04225.

Other genes on the map
  HPSAT_05735: aspartate-semialdehyde dehydrogenase [K00133; EC 1.2.1.11]

Name of this pathway: Monobactam biosynthesis - Helicobacter pylori Sat464
KEGG pathway hpt00261
Class: Metabolism > Biosynthesis of other secondary metabolites

Monobactams are beta-lactam antibiotics containing a monocyclic beta-lactam nucleus, which is structurally different from penicillin and cephalosporin core structures with another fused ring. This diagram shows biosynthesis of nocardicin A, a naturally occurring monobactam, via the pentapeptide formed by condensation of L-4-hydroxyphenylglycine (L-pHPG), L-arginine and L-serine. Other naturally occurring monobactams are also shown but the biosynthetic pathway is not yet fully characterized. Sulfazecin and other 3-aminomonobactamic acid derivatives are derived from serine or threonine, and tabtoxinine-beta-lactam is a phytotoxin. Aztreonam, a synthetic monobactam originally isolated as SQ 26,180 from Chromobacterium violaceum, is the first clinically used monobactam.
